Urea cycle in Bacteroides pectinophilus ATCC 43243
Subsystem of AGORA 1.03 Bacteroides pectinophilus ATCC 43243, a genome-scale metabolic model of Bacteroides pectinophilus ATCC 43243. It holds 6 reactions and 5 genes.

1. N-acetylglutamate synthase (ACGS), EC 2.3.1.1
   Acetyl-CoA + L-glutamate(1-) => N-acetyl-L-glutamate(2-) + CoA + H+  (cytosol)
   Genes: 483218.5.peg.2091

2. N-acetyl-g-glutamyl-phosphate reductase (AGPR), EC 1.2.1.38
   2-acetamido-5-oxopentanoate + NADP+ + phosphate <=> N-acetyl-L-gamma-glutamyl phosphate(3-) + H+ + NADPH  (cytosol)
   Genes: 483218.5.peg.2092

3. L-Glutamate 5-Semialdehyde Dehydratase (Spontaneous) (G5SADs)
   L-Glutamate 5-semialdehyde => 1-Pyrroline-5-carboxylate + H2O + H+  (cytosol)

4. ornithine carbamoyltransferase (OCBT), EC 2.1.3.3
   Carbamoyl phosphate + Ornithine <=> L-citrulline + H+ + phosphate  (cytosol)
   Genes: 483218.5.peg.778

5. Ornithine Decarboxylase (ORNDC), EC 4.1.1.17
   H+ + Ornithine => CO2 + Putrescine  (cytosol)
   Genes: 483218.5.peg.95

6. Spermidine Synthase (SPMS), EC 2.5.1.16
   S-Adenosylmethioninamine + Putrescine => 5-Methylthioadenosine + H+ + Spermidine  (cytosol)
   Genes: 483218.5.peg.2640

Genes: 483218.5.peg.2091, 483218.5.peg.2092, 483218.5.peg.778, 483218.5.peg.95, 483218.5.peg.2640